Arginine and proline metabolism in Gardnerella vaginalis
Subsystem of 2702.445 (emmamglass/bacterialvaginosis_interactions), a genome-scale metabolic model of Gardnerella vaginalis. It holds 10 reactions and 7 genes.
The model file names no subsystems; reactions are grouped by the subsystem or pathway that their identifiers have in BiGG, VMH, KEGG or MetaCyc, so a group may be only a fragment of its pathway.
Gene identifiers with a prefix, such as hdi:HDIA_0807, appear to be sequence matches in KEGG and can belong to other species.

1. Proline Racemase (rxn00933_c), EC 5.1.1.4
   L-Proline => D-Proline  (cytosol)
   Genes: hdi:HDIA_0807

2. Glutamate-5-Semialdehyde Dehydrogenase, Glyoxysome (rxn34567_c), EC 1.2.1.41
   L-Glutamyl 5-phosphate + NADPH + H+ => L-Glutamate5-semialdehyde + NADP + Phosphate  (cytosol)
   Genes: gvg:HMPREF0421_20864

3. 4-Guanidinobutanamide amidohydrolase (rxn38142_c), EC 3.5.1.4
   4-Guanidinobutanamide + H2O => 4-Guanidinobutanoate + NH3  (cytosol)
   Genes: lagg:B0E33_10030

4. rxn05124 (rxn05124_c), EC 1.4.3.-, 1.4.3.M3
   gamma-L-Glutamylputrescine + H2O + O2 => gamma-glutamyl-gamma-butyraldehyde + H2O2 + NH3  (cytosol)
   Genes: bac:BamMC406_5161

5. Acetyl-Coa:Putrescine N-Acetyltransferase (rxn00855_c), EC 2.3.1.57
   Putrescine + Acetyl-CoA => N-Acetylputrescine + CoA + H+  (cytosol)
   Genes: frf:LO80_03075

6. Amino-Acid N-Acetyltransferase (rxn33610_c), EC 2.3.1.1
   Acetyl-CoA + L-Glutamate => N-Acetyl-L-glutamate + CoA + H+  (cytosol)
   Genes: cig:E7741_00380

7. 1-pyrroline-5-carboxylate reductase (rxn38909_c), EC 1.5.1.2
   NADP + L-Proline <=> 1-Pyrroline-5-carboxylate + NADPH + 2 H+  (cytosol)
   Genes: gvh:HMPREF9231_0861

8. 1-pyrroline-5-carboxylate reductase (rxn38910_c), EC 1.5.1.2
   NAD + L-Proline <=> NADH + 2 H+ + 1-Pyrroline-5-carboxylate  (cytosol)
   Genes: gvh:HMPREF9231_0861

9. HPROa (rxn30397_c), EC 1.5.1.2
   trans-4-Hydroxy-L-proline + NAD <=> 3-Hydroxy-L-1-pyrroline-5-carboxylate + NADH + 2 H+  (cytosol)
   Genes: gvh:HMPREF9231_0861

10. L-hydroxyproline dehydrogenase (NADP) (rxn30398_c), EC 1.5.1.2
   NADP + trans-4-Hydroxy-L-proline <=> NADPH + 2 H+ + 3-Hydroxy-L-1-pyrroline-5-carboxylate  (cytosol)
   Genes: gvh:HMPREF9231_0861

Genes: hdi:HDIA_0807, gvg:HMPREF0421_20864, lagg:B0E33_10030, bac:BamMC406_5161, frf:LO80_03075, cig:E7741_00380, gvh:HMPREF9231_0861